One subsystem of Bradyrhizobium japonicum_GCF_001887695.1 (jmcamza/biotech-strains-gems), a genome-scale metabolic model of Bradyrhizobium japonicum: 16 reactions and 11 genes.
The model file names no subsystems; reactions are grouped by the subsystem or pathway that their identifiers have in BiGG, VMH, KEGG or MetaCyc, so a group may be only a fragment of its pathway.

reaction | equation | compartment | EC | gene rule | PMID
Arginase | L-Arginine + H2O -> Urea + L Ornithine | cytosol | 3.5.3.1 | WP_071911783.1 | -
Ornithine carbamoyltransferase | Carbamoyl phosphate + L Ornithine <-> L-Citrulline + H+ + Phosphate | cytosol | 2.1.3.3 | argF [WP_014491303_1] | -
Ornithine transaminase | 2-Oxoglutarate + L Ornithine -> L-Glutamate + L-Glutamate 5-semialdehyde | cytosol | 2.6.1.13 | WP_071915904.1 | -
Histidinol phosphate transaminase | L-Glutamate + 3-(Imidazol-4-yl)-2-oxopropyl phosphate -> 2-Oxoglutarate + H+ + L-Histidinol phosphate | cytosol | 2.6.1.9 | WP_063986730.1 | -
Dihydroxy acid dehydratase  2 3 dihydroxy 3 methylpentanoate | (R)-2,3-Dihydroxy-3-methylpentanoate -> H2O + R 2 Oxo 3 methylpentanoate | cytosol | - | WP_071908589.1 | -
Isoleucine dehydrogenase | H2O + L-Isoleucine + NAD+ <-> H+ + NADH + Ammonium + R 2 Oxo 3 methylpentanoate | cytosol | 1.4.1.20, 1.4.1.9 | - | -
Formimidoylglutamase | H2O + N-Formimidoyl-L-glutamate -> L-Glutamate + Formamide | cytosol | 3.5.3.8 | - | -
Gamma glutamyltransferase | Reduced glutathione + H2O <-> Cys-Gly + L-Glutamate | extracellular space | 3.4.19, 3.4.19.13 | WP_071908913.1 | -
3 hydroxyisobutyrate dehydrogenase | NAD+ + 3-Hydroxy-2-methylpropanoate -> H+ + NADH + 2R 2 Methyl 3 oxopropanoate | cytosol | - | WP_071910944.1 | -
Imidazoleglycerol phosphate dehydratase | D-erythro-1-(Imidazol-4-yl)glycerol 3-phosphate + H+ -> H2O + 3-(Imidazol-4-yl)-2-oxopropyl phosphate | cytosol | 4.2.1.19 | WP_028150158.1 | -
Sulfinoalanine decarboxylase | L-Cysteate -> CO2 + Taurine | cytosol | 4.1.1.15, 4.1.1.29 | - | -
O succinylhomoserine lyase  methanethiol | O-Succinyl-L-homoserine + Methanethiol -> H+ + L-Methionine + Succinate | cytosol | 4.2.99.9 | - | -
L methionine R oxide  H2O2 | Hydrogen peroxide + L-Methionine -> H2O + L methionine R oxide | cytosol | - | WP_071909804.1 | -
L methionine R oxide reductase  trdrd | Reduced thioredoxin + L methionine R oxide -> H2O + L-Methionine + Oxidized thioredoxin | cytosol | - | WP_071909804.1 | -
Tryptophanase  L cysteine | L-Cysteine + H2O -> H+ + Hydrogen sulfide + Ammonium + Pyruvate | cytosol | 4.4.1.1, 4.4.1.28, 4.4.1.8 | WP_028153045.1 | -
2 keto 4 methylthiobutyrate transamination | L-Aspartate + 2-keto-4-methylthiobutyrate -> L-Methionine + Oxaloacetate | cytosol | - | WP_071917547.1 | -

Genes: WP_071911783.1, WP_071908589.1, WP_071908913.1, WP_071910944.1, WP_063986730.1, WP_028150158.1, WP_071909804.1, argF, WP_071915904.1, WP_028153045.1, WP_071917547.1

Subsystem: Amino acids and related molecules